One subsystem of bin62.mdl (vicru93/Community-scale-metabolic-modelling-in-AD), a genome-scale metabolic model of an organism or community that the file does not name: 4 reactions and 8 genes.
The model file names no subsystems; reactions are grouped by the subsystem or pathway that their identifiers have in BiGG, VMH, KEGG or MetaCyc, so a group may be only a fragment of its pathway.

1. S-(hydroxymethyl)glutathione synthase, EC 4.4.1.22
   GSH + Formaldehyde <=> S-(Hydroxymethyl)glutathione  (cytosol)

2. ATP:D-fructose-6-phosphate 1-phosphotransferase, EC 2.7.1.11
   ATP + D-fructose-6-phosphate => ADP + H+ + D-fructose-1,6-bisphosphate  (cytosol)
   Genes: bin62.fa_assembly.RAST.CDS.1850_mRNA and bin62.fa_assembly.RAST.CDS.1850

3. D-Fructose-1,6-bisphosphate 1-phosphohydrolase, EC 3.1.3.11
   H2O + D-fructose-1,6-bisphosphate => Phosphate + D-fructose-6-phosphate  (cytosol)
   Genes: bin62.fa_assembly.RAST.CDS.1226_mRNA and bin62.fa_assembly.RAST.CDS.1226 and bin62.fa_assembly.RAST.CDS.1225_mRNA and bin62.fa_assembly.RAST.CDS.1225

4. D-fructose-1,6-bisphosphate D-glyceraldehyde-3-phosphate-lyase (glycerone-phosphate-forming), EC 4.1.2.13
   D-fructose-1,6-bisphosphate <=> Glycerone-phosphate + Glyceraldehyde3-phosphate  (cytosol)
   Genes: bin62.fa_assembly.RAST.CDS.1479_mRNA and bin62.fa_assembly.RAST.CDS.1479

Genes: bin62.fa_assembly.RAST.CDS.1850_mRNA, bin62.fa_assembly.RAST.CDS.1850, bin62.fa_assembly.RAST.CDS.1226_mRNA, bin62.fa_assembly.RAST.CDS.1226, bin62.fa_assembly.RAST.CDS.1225_mRNA, bin62.fa_assembly.RAST.CDS.1225, bin62.fa_assembly.RAST.CDS.1479_mRNA, bin62.fa_assembly.RAST.CDS.1479

Subsystem: Methane metabolism